GCF_001423055 (apachecolab/GEM-Generation-Pipeline): 4 hydroxyphenylacetate catabolism
Organism: an organism or community that the file does not name
5 reactions and 1 gene.
The model file names no subsystems; reactions are grouped by the subsystem or pathway that their identifiers have in BiGG, VMH, KEGG or MetaCyc, so a group may be only a fragment of its pathway.

- 4-Hydroxyphenylacetate + Flavin adenine dinucleotide reduced + O2 → 3-4-Dihydroxyphenylacetate + Flavin adenine dinucleotide oxidized + H2O in the cytosol. 4 hydroxyphenylacetate 3 monooxygenase FADH2 (EC 1.14.14.9), no gene assigned. MetaNetX MNXR95018.
- 3-4-Dihydroxyphenylacetate + O2 → 2-Hydroxy-5-carboxymethylmuconate-Semialdehyde + H+ in the cytosol. 3 4 dihydroxyphenylacetate 2 3 dioxygenase (EC 1.13.11.15), no gene assigned. Rhea 15633, 15634; KEGG R03303; MetaNetX MNXR94835.
- 2-Hydroxy-5-carboxymethylmuconate-Semialdehyde + H2O + Nicotinamide adenine dinucleotide → 5-Carboxymethyl-2-hydroxymuconate + 2 H+ + Nicotinamide adenine dinucleotide - reduced in the cytosol. 4 carboxy 2 hydroxymuconate 6 semialdehyde dehydrogenase (EC 1.1.1.312, 1.2.1.60), no gene assigned. Rhea 15681, 15682; KEGG R04418; MetaNetX MNXR94997.
- 5-Carboxymethyl-2-hydroxymuconate → 5-Carboxy-2-oxohept-3-enedioate in the cytosol. 5 carboxymethyl 2 hydroxymuconate delta isomerase (EC 5.3.3.10), no gene assigned. KEGG R04379; MetaNetX MNXR142618.
- 5-Carboxy-2-oxohept-3-enedioate + H+ → 2-Hydroxyhepta-2-4-dienedioate + CO2 in the cytosol. 5 carboxy 2 oxohept 3 enedioate decarboxylation, encoded by WP_055793545.1. MetaNetX MNXR142617.